# RNA polymerase - Bacillus megaterium WSH-002
KEGG pathway bmh03020
Organism: Bacillus megaterium WSH-002 (Prokaryotes > Bacteria > Bacilli > Priestia)
Derived from the reference map by orthology, which does not show that the pathway is active here.
Class: Genetic Information Processing > Transcription

Genes
- rpoB (BMWSH_5107): DNA-directed RNA polymerase subunit beta [K03043; EC 2.7.7.6]
- rpoC (BMWSH_5106): DNA-directed RNA polymerase subunit beta' [K03046; EC 2.7.7.6]
- rpoA (BMWSH_5072): DNA-directed RNA polymerase alpha subunit [K03040; EC 2.7.7.6]
- rpoZ (BMWSH_0986): DNA-directed RNA polymerase subunit omega [K03060; EC 2.7.7.6]
- rpoE (BMWSH_0102): DNA-directed RNA polymerase delta subunit (RNAP delta factor) [K03048]
